beta-Alanine metabolism in Mycobacterium fortuitum subsp. fortuitum DSM 46621
Subsystem of AGORA 1.03 Mycobacterium fortuitum subsp. fortuitum DSM 46621, a genome-scale metabolic model of Mycobacterium fortuitum subsp. fortuitum DSM 46621. It holds 6 reactions and 23 genes.

1. 3-Hydroxyisobutyryl-Coenzyme A Hydrolase, EC 3.1.2.4
   3-hydroxypropanoyl-CoA(4-) + H2O -> 3-hydroxypropionate + CoA + H+  (cytosol)
   Genes: g.25575.CDS.5795

2. Aminobutyraldehyde Dehydrogenase, EC 1.2.1.-, 1.2.1.19, 1.2.1.3
   4-Aminobutanal + H2O + NAD+ -> 4-Aminobutanoate + 2 H+ + NADH  (cytosol)
   Genes: (g.25575.CDS.1581 or g.25575.CDS.1102 or g.25575.CDS.338 or g.25575.CDS.3122 or g.25575.CDS.3027 or g.25575.CDS.4234 or g.25575.CDS.5724 or g.25575.CDS.5177 or g.25575.CDS.1200 or g.25575.CDS.764 or g.25575.CDS.5464 or g.25575.CDS.472 or g.25575.CDS.5244 or g.25575.CDS.2874 or g.25575.CDS.483 or g.25575.CDS.481 or g.25575.CDS.1653 or g.25575.CDS.471 or g.25575.CDS.3968) or g.25575.CDS.2894

3. 4-Aminobutyraldehyde:nad[c]+ oxidoreductase
   4-Aminobutanal + H2O + NADP+ <-> 4-Aminobutanoate + 2 H+ + NADPH  (cytosol)
   Genes: g.25575.CDS.4234 or g.25575.CDS.5177 or g.25575.CDS.5724 or g.25575.CDS.764 or g.25575.CDS.1200 or g.25575.CDS.3027 or g.25575.CDS.3122 or g.25575.CDS.338 or g.25575.CDS.1581 or g.25575.CDS.1102 or g.25575.CDS.3968 or g.25575.CDS.481 or g.25575.CDS.1653 or g.25575.CDS.471 or g.25575.CDS.5464 or g.25575.CDS.5244 or g.25575.CDS.472 or g.25575.CDS.2874 or g.25575.CDS.483

4. Aspartate 1-Decarboxylase, EC 4.1.1.11, 4.1.1.15
   L-aspartate(1-) + H+ -> beta-alanine + CO2  (cytosol)
   Genes: 1214102.3.peg.5473

5. B-alanine-pyruvate aminotransferase, EC 2.6.1.18
   beta-alanine + pyruvate <-> L-alanine + 3-oxopropanoate  (cytosol)
   Genes: g.25575.CDS.2149

6. Beta-Aminopropion Aldehyde:NAD+ Oxidoreductase
   beta-Aminopropion aldehyde + H2O + NAD+ -> beta-alanine + 2 H+ + NADH  (cytosol)
   Genes: g.25575.CDS.3968 or g.25575.CDS.5244 or g.25575.CDS.472 or g.25575.CDS.2874 or g.25575.CDS.483 or g.25575.CDS.5464 or g.25575.CDS.471 or g.25575.CDS.1653 or g.25575.CDS.481 or g.25575.CDS.3027 or g.25575.CDS.764 or g.25575.CDS.1200 or g.25575.CDS.4234 or g.25575.CDS.5177 or g.25575.CDS.5724 or g.25575.CDS.1581 or g.25575.CDS.1102 or g.25575.CDS.338 or g.25575.CDS.3122